Cardiolipin Biosynthesis CL(18:1(9Z)/16:1(9Z)/20:3(11Z,14Z,17Z)/18:1(9Z)) (SMP0652225)

Organism: Rattus norvegicus
Category: Metabolite Pathway / Metabolic
Propagated by homology from SMP0214335

Summary:
Cardiolipin (CL) is an important component of the inner mitochondrial membrane where it constitutes about 20% of the total lipid composition. It is essential for the optimal function of numerous enzymes that are involved in mitochondrial energy metabolism (Wikipedia). Cardiolipin biosynthesis occurs mainly in the mitochondria, but there also exists an alternative synthesis route for CDP-diacylglycerol that takes place in the endoplasmic reticulum. This second route may supplement this pathway. All membrane-localized enzymes are coloured dark green in the image. First, dihydroxyacetone phosphate (or glycerone phosphate) from glycolysis is used by the cytosolic enzyme glycerol-3-phosphate dehydrogenase [NAD(+)] to synthesize sn-glycerol 3-phosphate. Second, the mitochondrial outer membrane enzyme glycerol-3-phosphate acyltransferase esterifies an acyl-group to the sn-1 position of sn-glycerol 3-phosphate to form 1-acyl-sn-glycerol 3-phosphate (lysophosphatidic acid or LPA). Third, the enzyme 1-acyl-sn-glycerol-3-phosphate acyltransferase converts LPA into phosphatidic acid (PA or 1,2-diacyl-sn-glycerol 3-phosphate) by esterifying an acyl-group to the sn-2 position of the glycerol backbone. PA is then transferred to the inner mitochondrial membrane to continue cardiolipin synthesis. Fourth, magnesium-dependent phosphatidate cytidylyltransferase catalyzes the conversion of PA into CDP-diacylglycerol. Fifth, CDP-diacylglycerol--glycerol-3-phosphate 3-phosphatidyltransferase synthesizes phosphatidylglycerophosphate (PGP). Sixth, phosphatidylglycerophosphatase and protein-tyrosine phosphatase dephosphorylates PGP to form phosphatidylglycerol (PG). Last, cardiolipin synthase catalyzes the synthesis of cardiolipin by transferring a phosphatidyl group from a second CDP-diacylglycerol to PG. It requires a divalent metal cation cofactor.

References:
PMID 15057822, PMID 22673903, PMID 15489334, PMID 15632090